Fatty acid synthesis in an organism or community that the file does not name
Subsystem of F3R08 (sirno/niche_expansion_data), a genome-scale metabolic model of an organism or community that the file does not name. It holds 13 reactions and 5 genes.
The model file names no subsystems; reactions are grouped by the subsystem or pathway that their identifiers have in BiGG, VMH, KEGG or MetaCyc, so a group may be only a fragment of its pathway.

- Acetoacetyl-ACP + 11 H+ + 3 Malonyl-[acyl-carrier protein] + 8 Nicotinamide adenine dinucleotide phosphate - reduced => 3 Acyl carrier protein + 3 CO2 + Decanoyl-ACP (n-C10:0ACP) + 4 H2O + 8 Nicotinamide adenine dinucleotide phosphate in the cytosol. Fatty acid biosynthesis (n-C10:0), encoded by SEED_fig_6666666_304738_peg_1407 or (SEED_fig_6666666_304738_peg_1407 and SEED_fig_6666666_304738_peg_178).
- Decanoyl-ACP (n-C10:0ACP) + 3 H+ + Malonyl-[acyl-carrier protein] + 2 Nicotinamide adenine dinucleotide phosphate - reduced => Acyl carrier protein + CO2 + Dodecanoyl-ACP (n-C12:0ACP) + H2O + 2 Nicotinamide adenine dinucleotide phosphate in the cytosol. Fatty acid biosynthesis (n-C12:0), encoded by SEED_fig_6666666_304738_peg_1407 or (SEED_fig_6666666_304738_peg_1407 and SEED_fig_6666666_304738_peg_178).
- Dodecanoyl-ACP (n-C12:0ACP) + 3 H+ + Malonyl-[acyl-carrier protein] + 2 Nicotinamide adenine dinucleotide phosphate - reduced => Acyl carrier protein + CO2 + H2O + Myristoyl-ACP (n-C14:0ACP) + 2 Nicotinamide adenine dinucleotide phosphate in the cytosol. Fatty acid biosynthesis (n-C14:0), encoded by SEED_fig_6666666_304738_peg_1407 or (SEED_fig_6666666_304738_peg_1407 and SEED_fig_6666666_304738_peg_178).
- 3 H+ + Malonyl-[acyl-carrier protein] + Myristoyl-ACP (n-C14:0ACP) + 2 Nicotinamide adenine dinucleotide phosphate - reduced => Acyl carrier protein + CO2 + H2O + 2 Nicotinamide adenine dinucleotide phosphate + Palmitoyl-ACP (n-C16:0ACP) in the cytosol. Fatty acid biosynthesis (n-C16:0), encoded by SEED_fig_6666666_304738_peg_1407 or (SEED_fig_6666666_304738_peg_1407 and SEED_fig_6666666_304738_peg_178).
- 3 H+ + Malonyl-[acyl-carrier protein] + 2 Nicotinamide adenine dinucleotide phosphate - reduced + Palmitoyl-ACP (n-C16:0ACP) => Acyl carrier protein + CO2 + H2O + 2 Nicotinamide adenine dinucleotide phosphate + Octadecanoyl-ACP (n-C18:0ACP) in the cytosol. Fatty acid biosynthesis (n-C18:0), encoded by SEED_fig_6666666_304738_peg_1407 or (SEED_fig_6666666_304738_peg_1407 and SEED_fig_6666666_304738_peg_178).
- 2 H+ + Malonyl-[acyl-carrier protein] + Nicotinamide adenine dinucleotide phosphate - reduced + Palmitoyl-ACP (n-C16:0ACP) => Acyl carrier protein + CO2 + H2O + Nicotinamide adenine dinucleotide phosphate + Cis-octadec-11-enoyl-[acyl-carrier protein] (n-C18:1) in the cytosol. Fatty acid biosynthesis (n-C18:1), encoded by SEED_fig_6666666_304738_peg_1407 or (SEED_fig_6666666_304738_peg_1407 and SEED_fig_6666666_304738_peg_178).
- 2 H+ + Malonyl-[acyl-carrier protein] + Nicotinamide adenine dinucleotide phosphate - reduced + Palmitoyl-ACP (n-C16:0ACP) => (R)-3-Hydroxyoctadecanoyl-[acyl-carrier protein] + Acyl carrier protein + CO2 + Nicotinamide adenine dinucleotide phosphate in the cytosol. KAS HP2, encoded by SEED_fig_6666666_304738_peg_1407 or (SEED_fig_6666666_304738_peg_1407 and SEED_fig_6666666_304738_peg_178).
- 2 H+ + Malonyl-[acyl-carrier protein] + Myristoyl-ACP (n-C14:0ACP) + Nicotinamide adenine dinucleotide phosphate - reduced => Acyl carrier protein + CO2 + H2O + Cis-hexadec-9-enoyl-[acyl-carrier protein] (n-C16:1) + Nicotinamide adenine dinucleotide phosphate in the cytosol. Fatty acid biosynthesis (n-C16:1), encoded by SEED_fig_6666666_304738_peg_1407 or (SEED_fig_6666666_304738_peg_1407 and SEED_fig_6666666_304738_peg_178).
- 2 H+ + Malonyl-[acyl-carrier protein] + Myristoyl-ACP (n-C14:0ACP) + Nicotinamide adenine dinucleotide phosphate - reduced => R-3-hydroxypalmitoyl-[acyl-carrier protein] + Acyl carrier protein + CO2 + Nicotinamide adenine dinucleotide phosphate in the cytosol. KAS HP, encoded by SEED_fig_6666666_304738_peg_1407 or (SEED_fig_6666666_304738_peg_1407 and SEED_fig_6666666_304738_peg_178).
- Dodecanoyl-ACP (n-C12:0ACP) + 2 H+ + Malonyl-[acyl-carrier protein] + Nicotinamide adenine dinucleotide phosphate - reduced => Acyl carrier protein + CO2 + H2O + Nicotinamide adenine dinucleotide phosphate + Cis-tetradec-7-enoyl-[acyl-carrier protein] (n-C14:1) in the cytosol. Fatty acid biosynthesis (n-C14:1), encoded by SEED_fig_6666666_304738_peg_1407 or (SEED_fig_6666666_304738_peg_1407 and SEED_fig_6666666_304738_peg_178).
- Acetyl-CoA + 23 H+ + 8 Malonyl-CoA + 16 Nicotinamide adenine dinucleotide phosphate - reduced => 8 CO2 + 9 Coenzyme A + 7 H2O + 16 Nicotinamide adenine dinucleotide phosphate + Octadecanoate (n-C18:0) in the cytosol. B-ketoacyl synthetase (octadecanoate) (EC 2.3.1.41), encoded by (SEED_fig_6666666_304738_peg_3376 and SEED_fig_6666666_304738_peg_475) or (SEED_fig_6666666_304738_peg_2364 and SEED_fig_6666666_304738_peg_3376 and SEED_fig_6666666_304738_peg_475).
- Acetyl-CoA + 22 H+ + 8 Malonyl-CoA + 15 Nicotinamide adenine dinucleotide phosphate - reduced => 8 CO2 + 9 Coenzyme A + 7 H2O + 15 Nicotinamide adenine dinucleotide phosphate + Octadecenoate (n-C18:1) in the cytosol. B-ketoacyl synthetase (n-C18:1), encoded by (SEED_fig_6666666_304738_peg_3376 and SEED_fig_6666666_304738_peg_475) or (SEED_fig_6666666_304738_peg_2364 and SEED_fig_6666666_304738_peg_3376 and SEED_fig_6666666_304738_peg_475).
- Acetyl-CoA + 19 H+ + 7 Malonyl-CoA + 13 Nicotinamide adenine dinucleotide phosphate - reduced => 7 CO2 + 8 Coenzyme A + 6 H2O + Hexadecenoate (n-C16:1) + 13 Nicotinamide adenine dinucleotide phosphate in the cytosol. B-ketoacyl synthetase (n-C16:1), encoded by (SEED_fig_6666666_304738_peg_3376 and SEED_fig_6666666_304738_peg_475) or (SEED_fig_6666666_304738_peg_2364 and SEED_fig_6666666_304738_peg_3376 and SEED_fig_6666666_304738_peg_475).